One subsystem of EMBL GEMs Enterococcus cecorum SA3, a genome-scale metabolic model of Enterococcus cecorum SA3: 32 reactions and 12 genes.
The model file names no subsystems; reactions are grouped by the subsystem or pathway that their identifiers have in BiGG, VMH, KEGG or MetaCyc, so a group may be only a fragment of its pathway.

1. Acetaldehyde reversible transport
   Acetaldehyde [extracellular space] <-> Acetaldehyde [cytosol]
   Genes: none (spontaneous)

2. N-acetylneuraminate proton symport
   N-Acetylneuraminate [extracellular space] + H+ [extracellular space] -> N-Acetylneuraminate [cytosol] + H+ [cytosol]

3. L arganine reversible transport via proton symport
   L-Arginine [extracellular space] + H+ [extracellular space] -> L-Arginine [cytosol] + H+ [cytosol]
   Genes: DQL78_RS09450

4. Butyrate transport via proton symport, reversible
   Butyrate (n-C4:0) [extracellular space] + H+ [extracellular space] <-> Butyrate (n-C4:0) [cytosol] + H+ [cytosol]

5. Lysine/Cadaverine antiporter
   1,5-Diaminopentane [cytosol] + H+ [extracellular space] + L-Lysine [extracellular space] -> H+ [cytosol] + L-Lysine [cytosol] + 1,5-Diaminopentane [extracellular space]

6. Choline transport via proton symport
   Choline [extracellular space] + H+ [extracellular space] <-> Choline [cytosol] + H+ [cytosol]

7. CO2 transporter via diffusion
   CO2 [extracellular space] <-> CO2 [cytosol]
   Genes: none (spontaneous)

8. Deoxycytidine transport in via proton symport
   Deoxycytidine [extracellular space] + H+ [extracellular space] -> Deoxycytidine [cytosol] + H+ [cytosol]
   Genes: DQL78_RS09480

9. Deoxyribose transport via ABC system
   ATP [cytosol] + H2O [cytosol] + Deoxyribose [extracellular space] -> ADP [cytosol] + H+ [cytosol] + Phosphate [cytosol] + Deoxyribose [cytosol]

10. Glyceraldehyde facilitated diffusion
   D-Glyceraldehyde [extracellular space] <-> D-Glyceraldehyde [cytosol]

11. Glycine reversible transport via proton symport
   Glycine [extracellular space] + H+ [extracellular space] <-> Glycine [cytosol] + H+ [cytosol]
   Genes: DQL78_RS09455

12. Guanine reversible transport via proton symport
   Guanine [extracellular space] + H+ [extracellular space] -> Guanine [cytosol] + H+ [cytosol]
   Genes: WP_047338788.1

13. H2O transport via diffusion
   H2O [extracellular space] <-> H2O [cytosol]
   Genes: none (spontaneous)

14. H2St
   Hydrogen sulfide [extracellular space] <-> Hydrogen sulfide [cytosol]
   Genes: none (spontaneous)

15. HCO3 NAt
   Sodium [extracellular space] + Bicarbonate [extracellular space] <-> Bicarbonate [cytosol] + Sodium [cytosol]

16. Hypoxanthine reversible transport via proton symport
   H+ [extracellular space] + Hypoxanthine [extracellular space] -> H+ [cytosol] + Hypoxanthine [cytosol]
   Genes: WP_047338788.1

17. L-idonate transport via proton symport, reversible, EC 3.6.3
   H+ [extracellular space] + L-Idonate [extracellular space] <-> H+ [cytosol] + L-Idonate [cytosol]

18. Potassium reversible transport  via proton symport
   H+ [extracellular space] + Potassium [extracellular space] -> H+ [cytosol] + Potassium [cytosol]
   Genes: DQL78_RS04980 or WP_047241702.1

19. Ammonia reversible transport
   Ammonium [extracellular space] <-> Ammonium [cytosol]
   Genes: WP_047242333.1 (can also be spontaneous)

20. Nmntp
   H+ [extracellular space] + NMN [extracellular space] -> H+ [cytosol] + NMN [cytosol]

21. O2 transport  diffusion
   O2 [extracellular space] <-> O2 [cytosol]
   Genes: none (spontaneous)

22. Phosphate reversible transport via symport
   H+ [extracellular space] + Phosphate [extracellular space] <-> H+ [cytosol] + Phosphate [cytosol]
   Genes: DQL78_RS06490

23. Pantothenate reversible transport via proton symport
   H+ [extracellular space] + (R)-Pantothenate [extracellular space] <-> H+ [cytosol] + (R)-Pantothenate [cytosol]

24. Putrescine/ornithine antiporter
   Ornithine [cytosol] + Putrescine [extracellular space] <-> Putrescine [cytosol] + Ornithine [extracellular space]
   Genes: WP_047242181.1

25. L-serine via sodium symport
   Sodium [extracellular space] + L-Serine [extracellular space] -> Sodium [cytosol] + L-Serine [cytosol]
   Genes: WP_047242743.1

26. Spermidine transport out via proton antiport
   Spermidine [cytosol] + H+ [extracellular space] -> H+ [cytosol] + Spermidine [extracellular space]
   Genes: WP_060470451.1

27. Succinate transport out via proton antiport
   Succinate [cytosol] + H+ [extracellular space] -> H+ [cytosol] + Succinate [extracellular space]

28. Thiamine transport in via proton symport
   H+ [extracellular space] + Thiamin [extracellular space] -> H+ [cytosol] + Thiamin [cytosol]

29. L-threonine  via sodium symport
   Sodium [extracellular space] + L-Threonine [extracellular space] -> Sodium [cytosol] + L-Threonine [cytosol]
   Genes: WP_047242743.1

30. Urea transport via facilitate diffusion
   Urea [extracellular space] <-> Urea [cytosol]

31. Uridine transport in via proton symport
   H+ [extracellular space] + Uridine [extracellular space] -> H+ [cytosol] + Uridine [cytosol]
   Genes: DQL78_RS09480

32. Xanthine reversible transport
   Xanthine [extracellular space] <-> Xanthine [cytosol]
   Genes: WP_047341000.1

Subsystem: Transport, extracellular